Transport, extracellular in an organism or community that the file does not name
Subsystem of 638_or_mb1_mdr_rdr_dp_mb2_lib_bz_fix (JorgeAEP/JorgeEspejel_MasterThesis), a genome-scale metabolic model of an organism or community that the file does not name. It holds 32 reactions and 32 genes.
The model file names no subsystems; reactions are grouped by the subsystem or pathway that their identifiers have in BiGG, VMH, KEGG or MetaCyc, so a group may be only a fragment of its pathway.

- 4-Aminobutanoate [extracellular space] + H+ [extracellular space] -> 4-Aminobutanoate [cytosol] + H+ [cytosol]. 4 aminobutyrate reversible transport in via proton symport, encoded by PIEJJB_02458. Rhea 28915, 28916; MetaNetX MNXR94994.
- Acetaldehyde [extracellular space] <-> Acetaldehyde [cytosol]. Acetaldehyde reversible transport, spontaneous (no gene). MetaNetX MNXR95212.
- N-Acetyl-D-mannosamine [extracellular space] + Phosphoenolpyruvate [cytosol] -> N-Acetyl-D-mannosamine 6-phosphate [cytosol] + Pyruvate [cytosol]. N-acetyl-D-mannosamine transport via PTS, encoded by PIEJJB_03261 or PIEJJB_03525. MetaNetX MNXR95275.
- N-Acetylneuraminate [extracellular space] + H+ [extracellular space] -> N-Acetylneuraminate [cytosol] + H+ [cytosol]. N-acetylneuraminate proton symport, encoded by PIEJJB_00964. Rhea 28987, 28988; MetaNetX MNXR95291.
- L-Arginine [extracellular space] + H+ [extracellular space] -> L-Arginine [cytosol] + H+ [cytosol]. L arganine reversible transport via proton symport, encoded by PIEJJB_03545. MetaNetX MNXR95953.
- L-Arginine [extracellular space] <-> L-Arginine [cytosol]. ARGtiDF, encoded by PIEJJB_03544. Rhea 32143, 32144; MetaNetX MNXR95951.
- Biotin [extracellular space] + H+ [extracellular space] -> Biotin [cytosol] + H+ [cytosol]. Biotin uptake, encoded by PIEJJB_00346. MetaNetX MNXR96334.
- ATP [cytosol] + Deoxyribose [extracellular space] + H2O [cytosol] -> ADP [cytosol] + Deoxyribose [cytosol] + H+ [cytosol] + Phosphate [cytosol]. Deoxyribose transport via ABC system, encoded by PIEJJB_02729 and PIEJJB_03225 and PIEJJB_03227. MetaNetX MNXR97782.
- Ethanolamine [extracellular space] <-> Ethanolamine [cytosol]. Ethanolamine transport via diffusion  extracellular, no gene assigned. Rhea 32747, 32748; MetaNetX MNXR97974.
- Fe2+ [extracellular space] -> Fe2+ [cytosol]. Iron  II  transport, encoded by PIEJJB_01400 or PIEJJB_03440. Rhea 28486, 28487; MetaNetX MNXR99505.
- Formate [cytosol] -> Formate [extracellular space]. Formate transport via diffusion, encoded by PIEJJB_02726. Rhea 29679, 29680; MetaNetX MNXR99620.
- Glycerol [cytosol] <-> Glycerol [extracellular space]. Glycerol transport via channel, encoded by PIEJJB_01497. Rhea 29675, 29676; MetaNetX MNXR100343.
- Guanine [extracellular space] <-> Guanine [cytosol]. Guanine transport, encoded by PIEJJB_03794. MetaNetX MNXR100465.
- Guanine [extracellular space] + H+ [extracellular space] -> Guanine [cytosol] + H+ [cytosol]. Guanine reversible transport via proton symport, encoded by PIEJJB_01239. MetaNetX MNXR100466.
- H2O [extracellular space] <-> H2O [cytosol]. H2O transport via diffusion, spontaneous (no gene). Rhea 29667, 29668; MetaNetX MNXR98641.
- H+ [extracellular space] + Hypoxanthine [extracellular space] -> H+ [cytosol] + Hypoxanthine [cytosol]. Hypoxanthine reversible transport via proton symport, encoded by PIEJJB_01239. MetaNetX MNXR100748.
- H+ [extracellular space] + Potassium [extracellular space] -> H+ [cytosol] + Potassium [cytosol]. Potassium reversible transport  via proton symport, encoded by PIEJJB_02351 or PIEJJB_02835 or PIEJJB_02895 or (PIEJJB_02351 and PIEJJB_02895). Rhea 28490, 28491; MetaNetX MNXR100951.
- L-Lysine [extracellular space] <-> L-Lysine [cytosol]. LYStiDF, encoded by PIEJJB_03544. MetaNetX MNXR101269.
- H+ [extracellular space] + L-Lactate [extracellular space] -> H+ [cytosol] + L-Lactate [cytosol]. L lactate reversible transport via proton symport, encoded by PIEJJB_03557. Rhea 29415, 29416; MetaNetX MNXR101277.
- ATP [cytosol] + H2O [cytosol] + Maltotetraose [extracellular space] -> ADP [cytosol] + H+ [cytosol] + Maltotetraose [cytosol] + Phosphate [cytosol]. Maltotetraose transport via ABC system (EC 3.6.3), encoded by PIEJJB_00734 and PIEJJB_00735. MetaNetX MNXR101360.
- H+ [extracellular space] + Maltose [extracellular space] -> H+ [cytosol] + Maltose [cytosol]. Maltose transport in via proton symport, encoded by PIEJJB_00964. MetaNetX MNXR101365.
- H+ [extracellular space] + D-Mannose [extracellular space] -> H+ [cytosol] + D-Mannose [cytosol]. D mannose transport in via proton symport, encoded by PIEJJB_00964. MetaNetX MNXR101403.
- H+ [extracellular space] + Sodium [cytosol] -> H+ [cytosol] + Sodium [extracellular space]. Sodium proton antiporter  HNA is 11, encoded by PIEJJB_00131 or PIEJJB_01904 or PIEJJB_01905 or PIEJJB_01907 or PIEJJB_01908 or PIEJJB_03333. Rhea 29419, 29420; MetaNetX MNXR101803.
- Ammonium [extracellular space] <-> Ammonium [cytosol]. Ammonia reversible transport, encoded by PIEJJB_03702. Rhea 28747, 28748; MetaNetX MNXR101950.
- Ornithine [extracellular space] <-> Ornithine [cytosol]. Ornithine transport via diffusion, encoded by PIEJJB_03544. MetaNetX MNXR102223.
- Phenylacetaldehyde [cytosol] <-> Phenylacetaldehyde [extracellular space]. Phenylacetaldehyde transport  extracellular, no gene assigned. MetaNetX MNXR102312.
- Protoheme [extracellular space] <-> Protoheme [cytosol]. Heme transport, encoded by PIEJJB_00239 or PIEJJB_01601. MetaNetX MNXR102625.
- H+ [extracellular space] + (R)-Pantothenate [extracellular space] -> H+ [cytosol] + (R)-Pantothenate [cytosol]. Pantothenate reversible transport via proton symport, encoded by PIEJJB_00565. MetaNetX MNXR103053.
- H+ [extracellular space] + Spermidine [cytosol] -> H+ [cytosol] + Spermidine [extracellular space]. Spermidine transport in via proton antiport, no gene assigned. Rhea 28735, 28736; MetaNetX MNXR104497.
- H+ [extracellular space] + Sucrose [extracellular space] -> H+ [cytosol] + Sucrose [cytosol]. Sucrose transport in via proton symport, encoded by PIEJJB_00964. MetaNetX MNXR104640.
- Thymine [extracellular space] <-> Thymine [cytosol]. Thymine reversible transport via facilated diffusion, encoded by PIEJJB_03794. MetaNetX MNXR104853.
- Uracil [extracellular space] <-> Uracil [cytosol]. Uracil transport via facilated diffusion, encoded by PIEJJB_03794. Rhea 27318, 27319; MetaNetX MNXR105147.